One subsystem of AGORA2 Salmonella enterica subsp enterica serovar Enteritidis str LA5, a genome-scale metabolic model of Salmonella enterica subsp enterica serovar Enteritidis str LA5, version 2.01: 16 reactions and 37 genes.

reaction | equation | compartment | EC | gene rule | PMID
S Propane 1 2 diol dehydratase | (S)-propane-1,2-diol → H2O + Propanal | cytosol | 4.2.1.28 | (SELA5_RS08470 or WP_001256896.1) or (SELA5_RS08460 or WP_001090597.1) or (WP_000405052.1 or SELA5_RS08465) | -
2-Hydroxybutyrate:NAD+ Oxidoreductase | 2-Hydroxybutyrate + NAD+ ⇌ 2-Oxobutanoate + H+ + NADH | cytosol | 1.1.1.27 | SELA5_RS07000 | -
2-Oxobutanoate formate lyase | 2-Oxobutanoate + CoA → Formate + Propanoyl-CoA | cytosol | 2.3.1.54 | (SELA5_RS06240 or SELA5_RS10140 or SELA5_RS19820 or SELA5_RS11815) or SELA5_RS06240 | -
2-Methylcitrate Synthase | H2O + Oxaloacetate + Propanoyl-CoA → 2-methylcitrate(3-) + CoA + H+ | cytosol | 2.3.3.5 | (SELA5_RS16260 or WP_000132748.1) or SELA5_RS12170 | -
2-methylcitrate dehydratase | 2-methylcitrate(3-) → (Z)-but-2-ene-1,2,3-tricarboxylate + H2O | cytosol | 4.2.1.79 | WP_001272703.1 or SELA5_RS16255 | -
2-methylisocitrate dehydratase | (Z)-but-2-ene-1,2,3-tricarboxylate + H2O → (2S,3R)-3-hydroxybutane-1,2,3-tricarboxylate | cytosol | 4.2.1.99 | - | -
methylisocitrate lyase | (2S,3R)-3-hydroxybutane-1,2,3-tricarboxylate ⇌ Pyruvate + Succinate | cytosol | 4.1.3.30 | SELA5_RS16265 or WP_000052230.1 | -
Malonyl CoA pyruvate carboxytransferase | Malonyl-CoA + Pyruvate ⇌ Acetyl-CoA + Oxaloacetate | cytosol | - | SELA5_RS13420 | -
S 2 Methyl 3 oxopropanoyl CoA pyruvate carboxyltransferase | (S)-methylmalonyl-CoA(5-) + Pyruvate ⇌ Oxaloacetate + Propanoyl-CoA | cytosol | - | SELA5_RS13420 | -
Phosphate acetyltransferase | phosphate + Propanoyl-CoA → CoA + Propanoyl phosphate | cytosol | 2.3.1.8 | SELA5_RS00915 or WP_000086692.1 or WP_000582935.1 | -
Propionate kinase | ADP + Propanoyl phosphate ⇌ ATP + Propionate | cytosol | 2.7.2.1 | (SELA5_RS00910 or SELA5_RS06245 or WP_000095689.1) or (WP_000120647.1 or SELA5_RS06245) or SELA5_RS08385 or (SELA5_RS06245 or WP_000120647.1) | -
Acetate Coenzyme A Ligase (ADP-Forming) | ATP + CoA + Propionate → ADP + phosphate + Propanoyl-CoA | cytosol | 6.2.1.13 | (WP_000083880.1 or SELA5_RS12560) and (WP_000010206.1 or SELA5_RS16250) | -
Acetyl Coenzyme A Synthase (Propionate) | ATP + CoA + Propionate → AMP + Propanoyl-CoA + Diphosphate | cytosol | 6.2.1.17 | SELA5_RS16250 or WP_000010206.1 | -
3-Hydroxypropionate Dehydrogenase | 3-hydroxypropionate + NAD+ ⇌ H+ + 3-oxopropanoate + NADH | cytosol | 1.1.1.59 | SELA5_RS22725 | -
3-Oxopropanoate:NADP+ oxidoreductase (decarboxylating, CoA-acetylating) | CoA + 3-oxopropanoate + NADP+ ⇌ H+ + Malonyl-CoA + NADPH | cytosol | - | WP_000799940.1 or WP_001289141.1 or SELA5_RS17795 | -
Acetoacetyl Coenzyme A:Acetate Coa-Transferase | Acetoacetate + ATP + CoA → Acetoacetyl-CoA + AMP + Diphosphate | cytosol | 6.2.1.16 | unknown gene and (SELA5_RS21005 or WP_000758418.1) | -

Genes: SELA5_RS08470, WP_001256896.1, SELA5_RS08460, WP_001090597.1, WP_000405052.1, SELA5_RS08465, SELA5_RS07000, SELA5_RS22725, SELA5_RS21005, WP_000758418.1, WP_000083880.1, SELA5_RS12560, WP_000010206.1, SELA5_RS16250, SELA5_RS13420, WP_001272703.1, SELA5_RS16255, SELA5_RS16265, WP_000052230.1, SELA5_RS16260, WP_000132748.1, SELA5_RS12170, WP_000799940.1, WP_001289141.1, SELA5_RS17795, SELA5_RS06240, SELA5_RS10140, SELA5_RS19820, SELA5_RS11815, SELA5_RS00910, SELA5_RS06245, WP_000095689.1, WP_000120647.1, SELA5_RS08385, SELA5_RS00915, WP_000086692.1, WP_000582935.1

Subsystem: Propanoate metabolism